Biosynthesis of unsaturated fatty acids in Belliella baltica (strain DSM 15883 / CIP 108006 / LMG 21964 / BA134)
Subsystem of Path2Models BMID000000142667, a genome-scale metabolic model of Belliella baltica (strain DSM 15883 / CIP 108006 / LMG 21964 / BA134). It holds 11 reactions and 9 genes.
The model assigns no subsystems; reactions are grouped by the KEGG pathway of their KEGG reaction, so a group may be only a fragment of its pathway. Arrows are two-way because the pipeline did not curate directions.

1. Acyl-[acyl-carrier-protein],hydrogen-donor:oxygen oxidoreductase, EC 1.14.19.2
   Oleoyl-[acyl-carrier protein] + 2 H2O + an oxidized electron acceptor <=> Octadecanoyl-[acyl-carrier protein] + AH2 + dioxygen  (intracellular)
   Genes: Belba_0704 or Belba_3064
   KEGG R03370

2. R07765, EC 1.3.1.93
   H(+) + NADH(2-) + (2E)-Octadecenoyl-[acp] <=> Octadecanoyl-[acyl-carrier protein] + NAD(+)  (intracellular)
   Genes: Belba_0404
   KEGG R07765

3. steroyl-CoA,hydrogen-donor:oxygen oxidoreductase, EC 1.14.19.1
   2 H(+) + 2 ferrocytochrome b5 + stearoyl-CoA(4-) + dioxygen <=> 2 ferricytochrome b5 + 2 H2O + oleoyl-CoA(4-)  (intracellular)
   Genes: Belba_0704 or Belba_3064
   KEGG R02222

4. Oleoyl-CoA hydrolase, EC 3.1.2.-, 3.1.2.2, 3.1.2.20
   H2O + oleoyl-CoA(4-) <=> H(+) + CoA + oleate  (intracellular)
   Genes: Belba_1927
   KEGG R08176

5. R07762, EC 2.3.1.179, 2.3.1.199, 2.3.1.41
   CO(2) + 3-Oxostearoyl-[acp] + holo-[acyl-carrier protein] <=> carboxyacetyl-[acyl-carrier protein] + palmitoyl-[acyl-carrier protein]  (intracellular)
   Genes: Belba_3385
   KEGG R07762

6. R07763, EC 1.1.1.100
   H(+) + 3-Oxostearoyl-[acp] + NADPH <=> 3-Hydroxyoctadecanoyl-[acp] + NADP(+)  (intracellular)
   Genes: Belba_1841
   KEGG R07763

7. R07759, EC 1.1.1.-, 1.1.1.211, 1.1.1.330
   H(+) + 3-oxooctadecanoyl-CoA(4-) + NADPH <=> 3-hydroxyoctadecanoyl-CoA(4-) + NADP(+)  (intracellular)
   Genes: Belba_1841
   KEGG R07759

8. R07950, EC 1.3.3.6
   FAD + (6Z,9Z,12Z,15Z,18Z)-Tetracosapentaenoyl-CoA <=> FADH2 + (2E,6Z,9Z,12Z,15Z,18Z)-Tetracosahexa-2,6,9,12,15,18-enoyl-CoA  (intracellular)
   Genes: Belba_3185
   KEGG R07950

9. Stearoyl-CoA hydrolase, EC 3.1.2.2, 3.1.2.20
   H2O + stearoyl-CoA(4-) <=> H(+) + CoA + stearate  (intracellular)
   Genes: Belba_1927
   KEGG R08174

10. Palmitoyl-CoA hydrolase, EC 3.1.2.2, 3.1.2.22
   H2O + palmitoyl-CoA <=> H(+) + palmitate + CoA  (intracellular)
   Genes: Belba_1927 or Belba_1011 or Belba_3051
   KEGG R01274

11. R07934, EC 1.3.3.6
   FAD + (6Z,9Z,12Z,15Z,18Z,21Z)-Tetracosahexaenoyl-CoA <=> FADH2 + (2E,6Z,9Z,12Z,15Z,18Z,21Z)-Tetracosahepta-2,6,9,12,15,18,21-enoyl- CoA  (intracellular)
   Genes: Belba_3185
   KEGG R07934